Thiamine metabolism in Mycoplasma gallisepticum WI01_2001.043-13-2P
Subsystem of Path2Models BMID000000142232, a genome-scale metabolic model of Mycoplasma gallisepticum WI01_2001.043-13-2P. It holds 3 reactions and 3 genes.
The model assigns no subsystems; reactions are grouped by the KEGG pathway of their KEGG reaction, so a group may be only a fragment of its pathway. Arrows are two-way because the pipeline did not curate directions.

reaction | equation | compartment | EC | gene rule | PMID
MNXR48815_i: L-cysteine:[ThiI] sulfurtransferase | L-cysteine zwitterion + [Enzyme]-cysteine <=> L-alanine zwitterion + [Enzyme]-S-sulfanylcysteine | intracellular | 2.8.1.7 | HFMG01WIA_2096 | -
MNXR17315_i: R07461 | [Enzyme]-S-sulfanylcysteine + C15813 <=> C15814 | intracellular | - | HFMG01WIA_3660 | -
MNXR1819_i: 1-Deoxy-D-xylulose-5-phosphate pyruvate-lyase (carboxylating) | H(+) + pyruvate + D-glyceraldehyde 3-phosphate <=> CO(2) + 1-deoxy-D-xylulose 5-phosphate(2-) | intracellular | 2.2.1.7 | HFMG01WIA_2635 | -